One subsystem of created_PA14_for_model_polisher (Linelili/Creation_Pipeline), a genome-scale metabolic model of Pseudomonas aeruginosa UCBPP-PA14: 15 reactions and 21 genes.

1. dihydrolipoamide dehydrogenase, EC 1.8.1.4
   NAD + Dihydrolipolprotein <-> NADH + H+ + Lipoylprotein  (cytosol)
   Genes: (PA14_43970 and PA14_35490) or PA14_63850
   Note: *ASB 12/08/14 - changed gpr; JAB 06/27/14 - correct cofactors according to Fuhrer and Sauer; * JCT 04/24/14 - added to replace the glycine cleavage system (rxn00908)

2. glycoaldehyde:NAD+ oxidoreductase, EC 1.2.1.21
   H2O + NAD + Glycolaldehyde <-> NADH + H+ + Glycolate  (cytosol)
   Genes: PA14_03430
   Note: *ASB 05/30/14 - Added to fix glycolaldehyde usage, gene is based off of BLAST results and may not be correct, see paper Dagley, 1961 Biochem J

3. citrate synthase, EC 2.3.3.1, 2.3.3.3, 4.1.3.7
   CoA + H+ + Citrate <-> H2O + Acetyl-CoA + Oxaloacetate  (cytosol)
   Genes: PA14_53950 or PA14_44070
   Note: *JCT 02/17/14 changed to reversible // *JAB 01/28/14 - MetaCyc indicates reversibility, but bounds correct right now

4. malate synthase, EC 2.3.3.9, 4.1.3.2
   H2O + Acetyl-CoA + Glyoxalate <-> CoA + H+ + L-Malate  (cytosol)
   Genes: PA14_06290
   Note: * JCT 02/17/14 changed to reversible. // *JAB 01/31/14 - switched reaction directionality syntax, function still matches SEED/MetaCyc

5. malate dehydrogenase, EC 1.1.1.37
   NAD + L-Malate <-> NADH + Oxaloacetate + H+  (cytosol)
   Genes: PA14_48020
   Note: *JAB 06/26/14 - double checked cofactor usage, experimental evidence in P. fluorescens

6. phosphoenolpyruvate carboxylase, EC 4.1.1.31
   Phosphate + Oxaloacetate + 2 H+ <-> H2O + CO2 + Phosphoenolpyruvate  (cytosol)
   Genes: PA14_16690

7. phosphoglycolate phosphatase, EC 3.1.3.18
   H2O + 2-Phosphoglycolate -> Phosphate + H+ + Glycolate  (cytosol)
   Genes: PA14_23210 or PA14_12890 or PA14_07930

8. formyltetrahydrofolate deformylase, EC 3.5.1.10
   H2O + 10-Formyltetrahydrofolate -> Formate + H+ + Tetrahydrofolate  (cytosol)
   Genes: PA14_56060 or PA14_71530

9. formate dehydrogenase, EC 1.2.1.2
   NAD + Formate <-> NADH + CO2  (cytosol)
   Genes: PA14_63570 and PA14_63580 and PA14_63605
   Note: *JAB 12/07/14 - corrected PA14 gpr; JAB 082114 - made reversible; *JCT suggest adding reversibility to this reaction - hypothesis about CO2 incorporation into formate

10. Propionyl-CoA carboxylase, EC 6.4.1.3
   ATP + Propionyl-CoA + H2CO3 -> ADP + Phosphate + H+ + D-methylmalonyl-CoA  (cytosol)
   Genes: PA14_38480

11. methylmalonyl-CoA epimerase, EC 5.1.99.1
   L-methylmalonyl-CoA <-> D-methylmalonyl-CoA  (cytosol)

12. Isocitrate lyase, EC 4.1.3.1
   Isocitrate -> Succinate + Glyoxalate  (cytosol)
   Genes: PA14_30050
   Note: * JCT 02/17/14 Changed to irreversible

13. glyoxalate carboligase, EC 4.1.1.47
   2 Glyoxalate + H+ -> CO2 + Tartronate semialdehyde  (cytosol)
   Genes: PA14_45000

14. formamidase, EC 3.5.1.49
   H2O + Formamide -> NH3 + Formate  (cytosol)
   Genes: PA14_20560

15. methylmalonyl-CoA mutase, EC 5.4.99.2
   L-methylmalonyl-CoA <-> Succinyl-CoA  (cytosol)

Subsystem: Glyoxylate and dicarboxylate metabolism